One subsystem of Odoribacter_splanchnicus_1651_6_DSM_20712 (opencobra/cobratoolbox), a genome-scale metabolic model of Odoribacter splanchnicus: 5 reactions and 3 genes.

1. Glycolaldehyde dehydrogenase, EC 1.2.1.21
   H2O + NAD+ + glycolaldehyde -> 2 H+ + NADH + glycolate  (cytosol)

2. Glycolate dehydrogenase (NAD)
   NAD+ + glycolate <-> H+ + NADH + glyoxylate  (cytosol)

3. glyoxalate carboligase, EC 4.1.1.47
   H+ + 2 glyoxylate -> CO2 + 2-Hydroxy-3-oxopropanoate  (cytosol)

4. tartronate semialdehyde reductase, EC 1.1.1, 1.1.1.60
   H+ + NADH + 2-Hydroxy-3-oxopropanoate <-> NAD+ + D-glycerate  (cytosol)

5. Phosphoglycolate phosphatase, EC 3.1.3.18
   H2O + 2-phosphonatoglycolate(3-) -> phosphate + glycolate  (cytosol)
   Genes: 709991.5.peg.1546 or 709991.5.peg.1554 or 709991.5.peg.3480

Genes: 709991.5.peg.1546, 709991.5.peg.1554, 709991.5.peg.3480

Subsystem: Glyoxylate and dicarboxylate metabolism